Achromobacter xylosoxidans GCA_003177325.1 (cristalzucsd/Achromobacter_xylosoxidans), a genome-scale metabolic model of Achromobacter xylosoxidans: subsystems with one or two reactions
The model file names no subsystems; reactions are grouped by the subsystem or pathway that their identifiers have in BiGG, VMH, KEGG or MetaCyc, so a group may be only a fragment of its pathway.

Butanoate metabolism
1. HCO3 equilibration reaction (HCO3E), EC 4.2.1.1
   H2O + CO2 <-> H+ + Bicarbonate  (cytoplasm)
   Genes: G_PWV43288__46__1 [PWV43288.1] or G_PWV38575__46__1 [PWV38575.1]

Nucleotides and nucleic acids
1. Uricase (URIC), EC 1.7.3.3
   O2 + 2 H2O + Urate -> Hydrogen peroxide + CO2 + Allantoin  (cytoplasm)
   Genes: G_PWV42785__46__1 [PWV42785.1]

ROS Detoxification
1. Superoxide dismutase (SPODM), EC 1.15.1.1
   2 H+ + 2 Superoxide anion -> O2 + Hydrogen peroxide  (cytoplasm)
   Genes: G_PWV40625__46__1 [PWV40625.1] or G_PWV40625__46__1 [PWV40625.1] or G_PWV42610__46__1 [PWV42610.1] or G_PWV43246__46__1 [PWV43246.1]
2. Catalase (CAT), EC 1.11.1.21, 1.11.1.6
   2 Hydrogen peroxide -> O2 + 2 H2O  (cytoplasm)
   Genes: G_PWV42201__46__1 [PWV42201.1] or G_PWV38418__46__1 [PWV38418.1] or G_PWV38418__46__1 [PWV38418.1] or G_PWV41103__46__1 [PWV41103.1] or G_PWV41103__46__1 [PWV41103.1]

Other Amino Acid Metabolism
1. Choline dehydrogenase (CHOLD), EC 1.1.1.1
   NAD+ + Choline -> H+ + Betaine aldehyde + NADH  (cytoplasm)
   Genes: G_PWV40345__46__1 [PWV40345.1] or G_PWV40730__46__1 [PWV40730.1] or G_PWV41141__46__1 [PWV41141.1]

Alternate Carbon
1. Trans-aconitate methyltransferase (ACONMT), EC 2.1.1.144
   S-Adenosyl-L-methionine + Trans-Aconitate -> S-Adenosyl-L-homocysteine + E-3-carboxy-2-pentenedioate 6-methyl ester  (cytoplasm)
   Genes: G_PWV39778__46__1 [PWV39778.1]
2. Aconitate isomerase (spontaneous) (ACONIs), EC 5.3.3.7
   Trans-Aconitate <-> Cis-Aconitate  (cytoplasm)
   Genes: none (spontaneous)

Biomass and maintenance functions
1. ATP maintenance requirement (ATPM), EC 3.6.1.5, 3.6.3.34, 3.6.3.20, 3.6.3.53, 3.6.3.8, 3.6.3.32, 3.6.4.12, 3.6.3.48, 3.6.3.40, 3.6.3.9, 3.6.3.23, 3.6.3.22, 3.6.3.54, 3.6.3.1, 3.6.1.8, 3.6.3.29, 3.6.3.17, 3.6.3.50, 3.6.3.39, 3.6.3.19, 3.6.3.4, 3.6.3.35, 3.6.3.16, 3.6.4.4, 3.6.3.37, 3.6.4.8, 3.6.3.31, 3.6.3.6, 3.6.4.5, 3.6.3.52, 3.6.3.2, 3.6.3.14, 3.6.3.51, 3.6.3.25, 3.6.3.38, 3.6.3.33, 3.6.3.43, 3.6.4.10, 3.6.4.13, 3.6.3.3, 3.6.3.10, 3.6.3.24, 3.6.3.44, 3.6.3.15, 3.6.3.5, 3.6.1.3, 3.6.1.15, 3.6.4.2, 3.6.4.3, 3.6.3.42, 3.6.3.11, 3.6.3.28, 3.6.3.30, 3.6.4.1, 3.6.4.11, 3.6.3.47, 3.6.4.6, 3.6.3.36, 3.6.3.21, 3.6.3.12, 3.6.3.18, 3.6.3.26, 3.6.3.27, 3.6.3.7, 3.6.4.9, 3.6.4.7, 3.6.3.46, 3.6.3.41, 3.6.3.49
   ATP + H2O -> H+ + ADP + Phosphate  (cytoplasm)
2. Nucleoside-triphosphatase (ATP) (NTP1), EC 3.6.1.5, 3.6.3.34, 3.6.3.20, 3.6.3.53, 3.6.3.8, 3.6.3.32, 3.6.4.12, 3.6.3.48, 3.6.3.40, 3.6.3.9, 3.6.3.23, 3.6.3.22, 3.6.3.54, 3.6.3.1, 3.6.1.8, 3.6.3.29, 3.6.3.17, 3.6.3.50, 3.6.3.39, 3.6.3.19, 3.6.3.4, 3.6.3.35, 3.6.3.16, 3.6.4.4, 3.6.3.37, 3.6.4.8, 3.6.3.31, 3.6.3.6, 3.6.4.5, 3.6.3.52, 3.6.3.2, 3.6.3.14, 3.6.3.51, 3.6.3.25, 3.6.3.38, 3.6.3.33, 3.6.3.43, 3.6.4.10, 3.6.4.13, 3.6.3.3, 3.6.3.10, 3.6.3.24, 3.6.3.44, 3.6.3.15, 3.6.3.5, 3.6.1.3, 3.6.1.15, 3.6.4.2, 3.6.4.3, 3.6.3.42, 3.6.3.11, 3.6.3.28, 3.6.3.30, 3.6.4.1, 3.6.4.11, 3.6.3.47, 3.6.4.6, 3.6.3.36, 3.6.3.21, 3.6.3.12, 3.6.3.18, 3.6.3.26, 3.6.3.27, 3.6.3.7, 3.6.4.9, 3.6.4.7, 3.6.3.46, 3.6.3.41, 3.6.3.49
   ATP + H2O -> H+ + ADP + Phosphate  (cytoplasm)
   Genes: G_PWV42878__46__1 [PWV42878.1] or G_PWV41045__46__1 [PWV41045.1]

Selenoamino acid metabolism
1. Selenophosphate synthase (SELNPS), EC 2.7.9.3
   ATP + H2O + Selenide -> Phosphate + AMP + Selenophosphate  (cytoplasm)
   Genes: G_PWV41708__46__1 [PWV41708.1]

Cofactor and Prosthetic Group Metabolism
1. Hydrogen peroxide reductase (thioredoxin) (THIORDXi), EC 1.11.1.15, 1.11.1.16
   Hydrogen peroxide + Reduced thioredoxin -> Oxidized thioredoxin + 2 H2O  (cytoplasm)
   Genes: (G_PWV41865__46__1 [PWV41865.1] and G_PWV41864__46__1 [PWV41864.1]) or G_PWV38929__46__1 [PWV38929.1] or G_PWV38251__46__1 [PWV38251.1] or G_PWV39342__46__1 [PWV39342.1] or G_PWV42637__46__1 [PWV42637.1] or G_PWV39359__46__1 [PWV39359.1]

Iron uptake and metabolism
1. Flavodoxin reductase (NADPH) (FLDR2)
   2 Flavodoxin semi oxidized + NADPH -> 2 Flavodoxin reduced + H+ + NADP+  (cytoplasm)
   Genes: G_PWV41835__46__1 [PWV41835.1]

Benzoate degradation
1. 3-oxoadipyl-CoA thiolase (3OXCOAT), EC 2.3.1.16, 2.3.1.174
   3-Oxoadipyl-CoA + CoA -> Acetyl-CoA + Succinyl-CoA  (cytoplasm)
   Genes: G_PWV42301__46__1 [PWV42301.1] or G_PWV39726__46__1 [PWV39726.1] or G_PWV40633__46__1 [PWV40633.1] or G_PWV42725__46__1 [PWV42725.1] or G_PWV42141__46__1 [PWV42141.1] or G_PWV42147__46__1 [PWV42147.1] or G_PWV41277__46__1 [PWV41277.1] or G_PWV41273__46__1 [PWV41273.1] or G_PWV40039__46__1 [PWV40039.1] or G_PWV42613__46__1 [PWV42613.1]

Glutathione metabolism
1. Glutathione peridoxase (GTHPi), EC 1.11.1.9
   2 Reduced glutathione + Hydrogen peroxide -> 2 H2O + Oxidized glutathione  (cytoplasm)
   Genes: G_PWV38251__46__1 [PWV38251.1]

Terpenoid backbone biosynthesis
1. Hydroxymethylglutaryl-CoA lyase (HMGL), EC 4.1.3.4
   Hydroxymethylglutaryl CoA -> Acetyl-CoA + Acetoacetate  (cytoplasm)
   Genes: G_PWV41929__46__1 [PWV41929.1]

Glycine, serine and threonine metabolism
1. Betaine-aldehyde dehydrogenase (BETALDHx), EC 1.2.1.8
   NAD+ + H2O + Betaine aldehyde -> 2 H+ + Glycine betaine + NADH  (cytoplasm)
   Genes: G_PWV41519__46__1 [PWV41519.1]

Alternate Carbon and Nitrogen source, Amines and Polyamines Metabolism
1. Betaine-aldehyde dehydrogenase (BETALDHy), EC 1.2.1.8
   NADP+ + H2O + Betaine aldehyde -> 2 H+ + Glycine betaine + NADPH  (cytoplasm)
   Genes: G_PWV41519__46__1 [PWV41519.1]

Riboflavin metabolism
1. Acid phosphatase (FMN) (ACP1_FMN), EC 3.1.3.102, 3.1.3.2
   H2O + FMN -> Phosphate + Riboflavin  (cytoplasm)
   Genes: G_PWV41246__46__1 [PWV41246.1]

Sulfite metabolism
1. Cyanide sulfurtransferase (CYANST), EC 2.8.1.1
   Hydrogen cyanide + Thiosulfate -> Thiocyanate + H+ + Sulfite  (cytoplasm)
   Genes: G_PWV42923__46__1 [PWV42923.1] or G_PWV43337__46__1 [PWV43337.1]